iJR904 (JBEI/jqmm): Alternate Carbon Metabolism
Organism: Escherichia coli str. K-12 substr. MG1655
130 reactions and 128 genes.

- 2 Dehydro D gluconate + H + Nicotinamide adenine dinucleotide reduced → D Gluconate + Nicotinamide adenine dinucleotide in the cytosol. 2-dehydro-D-gluconate reductase (NADH), encoded by ghrB.
- 5 Dehydro D gluconate + H + Nicotinamide adenine dinucleotide phosphate reduced ⇌ D Gluconate + Nicotinamide adenine dinucleotide phosphate in the cytosol. 5-dehydro-D-gluconate reductase (EC 1.1.1.69), encoded by idnO.
- ATP + D Gluconate → 6 Phospho D gluconate + ADP + H in the cytosol. Gluconokinase (EC 2.7.1.12), encoded by idnK or gntK.
- 2 Dehydro D gluconate + H + Nicotinamide adenine dinucleotide phosphate reduced → D Gluconate + Nicotinamide adenine dinucleotide phosphate in the cytosol. 2-dehydro-D-gluconate reductase (NADPH) (EC 1.1.1.215), encoded by ghrB.
- 3 hydroxycinnamic acid + H + Nicotinamide adenine dinucleotide reduced + O2 → 2 3 dihydroxicinnamic acid + H2O + Nicotinamide adenine dinucleotide in the cytosol. 3-hydroxycinnamate hydroxylase (EC 1.14.13.127), encoded by mhpA.
- 2 3 dihydroxicinnamic acid + O2 → 2 hydroxy 6 ketononatrienedioate in the cytosol. 2,3-dihydroxycinnamate 1,2-dioxygenase (EC 1.13.11.16), encoded by mhpB.
- H2O + 2 hydroxy 6 ketononatrienedioate → Fumarate + 2 H + 2 Oxopent 4 enoate in the cytosol. 2-hydroxy-6-ketononotrienedioate hydrolase (EC 3.7.1.14), encoded by mhpC.
- H2O + 2 Oxopent 4 enoate → 4 Hydroxy 2 oxopentanoate in the cytosol. 2-oxopent-4-enoate hydratase (EC 4.2.1.80), encoded by mhpD.
- 4 Hydroxy 2 oxopentanoate → Acetaldehyde + Pyruvate in the cytosol. 4-hydroxy-2-oxopentanoate aldolase (EC 4.1.2, 4.1.2.n4, 4.1.3.39), encoded by mhpE.
- Acetaldehyde + Coenzyme A + Nicotinamide adenine dinucleotide → Acetyl CoA + H + Nicotinamide adenine dinucleotide reduced in the cytosol. ACALDi (EC 1.2.1.10), encoded by mhpF.
- Acetoacetate + Acetyl CoA → Acetoacetyl CoA + Acetate in the cytosol. Acetyl-CoA:acetoacetyl-CoA transferase (EC 2.8.3.8, 2.8.3.9), encoded by atoD and atoA.
- Acetyl CoA + Butyrate n C40 → Acetate + Butanoyl CoA in the cytosol. Acetyl-CoA:butyrate-CoA transferase (EC 2.8.3.8), encoded by atoD and atoA.
- Butanoyl CoA + Flavin adenine dinucleotide oxidized + H2O + Nicotinamide adenine dinucleotide → Acetoacetyl CoA + Flavin adenine dinucleotide reduced + H + Nicotinamide adenine dinucleotide reduced in the cytosol. Fatty acid oxidation (Butanoyl-CoA ), encoded by fadB and fadE.
- Acetaldehyde + H2O + Nicotinamide adenine dinucleotide → Acetate + 2 H + Nicotinamide adenine dinucleotide reduced in the cytosol. Aldehyde dehydrogenase (acetaldehyde, NAD) (EC 1.2.1.3), encoded by puuC.
- 2 Dehydro 3 deoxy D galactonate 6 phosphate ⇌ Glyceraldehyde 3 phosphate + Pyruvate in the cytosol. 2-dehydro-3-deoxy-6-phosphogalactonate aldolase (EC 4.1.2.21), encoded by b3692.
- D Tagatose 1 6 biphosphate ⇌ Dihydroxyacetone phosphate + Glyceraldehyde 3 phosphate in the cytosol. Tagatose-bisphosphate aldolase (EC 4.1.2.40), encoded by (kbaZ and kbaY) or (gatZ and gatY).
- L Fuculose 1 phosphate ⇌ Dihydroxyacetone phosphate + L Lactaldehyde in the cytosol. L-fuculose 1-phosphate aldolase (EC 4.1.2.17), encoded by fucA or ygbL.
- Glycerol 3 phosphate + Nicotinamide adenine dinucleotide phosphate ⇌ Dihydroxyacetone phosphate + H + Nicotinamide adenine dinucleotide phosphate reduced in the cytosol. Glycerol-3-phosphate dehydrogenase (NADP) (EC 1.1.1.94), encoded by gpsA.
- L Rhamnulose 1 phosphate ⇌ Dihydroxyacetone phosphate + L Lactaldehyde in the cytosol. Rhamnulose-1-phosphate aldolase (EC 4.1.2.19), encoded by rhaD.
- H2O + L Lactaldehyde + Nicotinamide adenine dinucleotide ⇌ 2 H + L Lactate + Nicotinamide adenine dinucleotide reduced in the cytosol. LCAD (EC 1.2.1.21), encoded by aldA or aldB or frmA or puuC.
- H2O + L Lactaldehyde + Nicotinamide adenine dinucleotide → 2 H + L Lactate + Nicotinamide adenine dinucleotide reduced in the cytosol. Lactaldehyde dehydrogenase (EC 1.2.1.21), encoded by adhE.
- H + L Lactaldehyde + Nicotinamide adenine dinucleotide reduced ⇌ S Propane 1 2 diol + Nicotinamide adenine dinucleotide in the cytosol. Lacaldehyde reductase (S-propane-1,2-diol forming) (EC 1.1.1.77), encoded by fucO.
- methylisocitrate ⇌ Pyruvate + Succinate in the cytosol. Methylisocitrate lyase (EC 4.1.3.30), encoded by prpB.
- Propanoyl CoA + Succinate → Propionate n C30 + Succinyl CoA in the cytosol. Propanoyl-CoA: succinate CoA-transferase (EC 2.8.3.1), encoded by scpC.
- ATP + Coenzyme A + Propionate n C30 → ADP + Phosphate + Propanoyl CoA in the cytosol. Acetate-CoA ligase (ADP-forming) (EC 6.2.1.13), encoded by prpE.
- H2O + Oxaloacetate + Propanoyl CoA → 2 Methylcitrate + Coenzyme A + H in the cytosol. 2-methylcitrate synthase (EC 4.1.3.31), encoded by prpC.
- 2 Methylcitrate → cis 2 Methylaconitate + H2O in the cytosol. 2-methylcitrate dehydratase (EC 4.2.1.79), encoded by prpD.
- cis 2 Methylaconitate + H2O → methylisocitrate in the cytosol. MICITD (EC 4.2.1.99), encoded by acnA or acnB.
- Phosphate + Propanoyl CoA → Coenzyme A + Propanoyl phosphate in the cytosol. Phosphate acetyltransferase (EC 2.3.1.222, 2.3.1.8), encoded by pta.
- ADP + Propanoyl phosphate ⇌ ATP + Propionate n C30 in the cytosol. Propionate kinase (EC 2.7.2.1), encoded by tdcD.
- Succinyl CoA → R Methylmalonyl CoA in the cytosol. Methylmalonyl-CoA mutase (EC 5.4.99.2), encoded by scpA.
- R Methylmalonyl CoA ⇌ S Methylmalonyl CoA in the cytosol. Methylmalonyl-CoA epimerase (EC 5.1.99.1), no gene assigned.
- H + S Methylmalonyl CoA → CO2 + Propanoyl CoA in the cytosol. Methylmalonyl-CoA decarboxylase (EC 4.1.1.41), encoded by scpB.
- 3 3 hydroxy phenyl propionate + H + Nicotinamide adenine dinucleotide reduced + O2 → 3 2 3 Dihydroxyphenyl propanoate + H2O + Nicotinamide adenine dinucleotide in the cytosol. 3-(3-hydroxy-phenyl)propionate hydroxylase (EC 1.14.13.127), encoded by mhpA.
- 3 2 3 Dihydroxyphenyl propanoate + O2 → 2 Hydroxy 6 oxonona 2 4 diene 1 9 dioate in the cytosol. 2,3-dihydroxypheylpropionate 1,2-dioxygenase (EC 1.13.11.16), encoded by mhpB.
- H2O + 2 Hydroxy 6 oxonona 2 4 diene 1 9 dioate → 2 H + 2 Oxopent 4 enoate + Succinate in the cytosol. 2-hydroxy-6-ketonona-2,4-dienedioic acid hydrolase (EC 3.7.1.14), encoded by mhpC.
- D Ribulose 5 phosphate ⇌ D Arabinose 5 phosphate in the cytosol. Arabinose-5-phosphate isomerase (EC 5.3.1.13), no gene assigned.
- Arbutin 6 phosphate + H2O → D Glucose 6 phosphate + Hydroquinone in the cytosol. Arbutin 6-phosphate glucohydrolase (EC 3.2.1.86), encoded by bglA.
- D Glucose 1 phosphate ⇌ D Glucose 6 phosphate in the cytosol. Phosphoglucomutase (EC 5.4.2.2), encoded by pgm or yqaB.
- D Glucose 6 phosphate + UDPglucose → H + alpha alpha Trehalose 6 phosphate + UDP in the cytosol. Alpha,alpha-trehalose-phosphate synthase (UDP-forming) (EC 2.4.1.15), encoded by otsA.
- H2O + alpha alpha Trehalose 6 phosphate → D Glucose 6 phosphate + D Glucose in the cytosol. Trehalose-6-phosphate hydrolase (EC 3.2.1.93), encoded by treC.
- H2O + alpha alpha Trehalose 6 phosphate → Phosphate + Trehalose in the cytosol. Trehalose-phosphatase (EC 3.1.3.12), encoded by otsB.
- H2O + Trehalose → 2 D Glucose in the cytosol. Alpha,alpha-trehalase (EC 3.2.1.28), encoded by treF.
- N Acetylneuraminate → N Acetyl D mannosamine + Pyruvate in the cytosol. N-Acetylneuraminate lyase (EC 4.1.3.3), encoded by nanA.
- N Acetyl D glucosamine 6 phosphate + H2O → Acetate + D Glucosamine 6 phosphate in the cytosol. N-acetylglucosamine-6-phosphate deacetylase (EC 3.5.1.25), encoded by nagA.
- D Glucosamine 6 phosphate + H2O → D Fructose 6 phosphate + Ammonium in the cytosol. Glucosamine-6-phosphate deaminase (EC 3.5.99.6), encoded by nagB.
- D Mannitol 1 phosphate + Nicotinamide adenine dinucleotide ⇌ D Fructose 6 phosphate + H + Nicotinamide adenine dinucleotide reduced in the cytosol. Mannitol-1-phosphate 5-dehydrogenase (EC 1.1.1.17), encoded by mtlD.
- D Mannose 6 phosphate ⇌ D Fructose 6 phosphate in the cytosol. Mannose-6-phosphate isomerase (EC 5.3.1.8), encoded by manA.
- Nicotinamide adenine dinucleotide + D Sorbitol 6 phosphate ⇌ D Fructose 6 phosphate + H + Nicotinamide adenine dinucleotide reduced in the cytosol. Sorbitol-6-phosphate dehydrogenase (EC 1.1.1.140), encoded by srlD.
- D Glyceraldehyde + H + Nicotinamide adenine dinucleotide reduced ⇌ Glycerol + Nicotinamide adenine dinucleotide in the cytosol. Alcohol dehydrogenase (glycerol) (EC 1.1.1.1), encoded by frmA.
- Glycerol + Nicotinamide adenine dinucleotide → Dihydroxyacetone + H + Nicotinamide adenine dinucleotide reduced in the cytosol. Glycerol dehydrogenase (EC 1.1.1.6), encoded by gldA.
- Dihydroxyacetone + Phosphoenolpyruvate → Dihydroxyacetone phosphate + Pyruvate in the cytosol. Dihydroxyacetone phosphotransferase (EC 2.7.1.121), encoded by dhaK and dhaL and dhaM and ptsH and ptsI.
- ATP + Glycerol → ADP + Glycerol 3 phosphate + H in the cytosol. Glycerol kinase (EC 2.7.1.30), encoded by glpK.
- D Altronate → 2 Dehydro 3 deoxy D gluconate + H2O in the cytosol. Altronate hydrolase (EC 4.2.1.7), encoded by uxaA.
- 2 Dehydro 3 deoxy D gluconate + ATP → 2 Dehydro 3 deoxy D gluconate 6 phosphate + ADP + H in the cytosol. 2-dehydro-3-deoxygluconokinase (EC 2.7.1.45), encoded by kdgK.
- L Arabinose ⇌ L Ribulose in the cytosol. L-arabinose isomerase (EC 5.3.1.4), encoded by araA.
- ATP + L Ribulose → ADP + H + L Ribulose 5 phosphate in the cytosol. L-ribulokinase (L-ribulose) (EC 2.7.1.16), encoded by araB.
- L Ribulose 5 phosphate ⇌ D Xylulose 5 phosphate in the cytosol. L-ribulose-phosphate 4-epimerase (EC 5.1.3.4), encoded by araD or sgbE or ulaF.
- trans Cinnamate + H + Nicotinamide adenine dinucleotide reduced + O2 → cis 3 3 carboxyethenyl 3 5 cyclohexadiene 1 2 diol + Nicotinamide adenine dinucleotide in the cytosol. Cinnamate dioxygenase (EC 1.14.12.19), encoded by hcaE and hcaF and hcaC and hcaD.
- cis 3 3 carboxyethenyl 3 5 cyclohexadiene 1 2 diol + Nicotinamide adenine dinucleotide → 2 3 dihydroxicinnamic acid + H + Nicotinamide adenine dinucleotide reduced in the cytosol. 2,3-dihydroxycinnamate dehydrogenase (EC 1.3.1.87), encoded by hcaB.
- 2 5 diketo D gluconate + H + Nicotinamide adenine dinucleotide phosphate reduced → 2 Dehydro L gulonate + Nicotinamide adenine dinucleotide phosphate in the cytosol. 2,5-diketo-D-gluconate reductase, encoded by dkgB or dkgA.
- 2 Dehydro L gulonate + H + Nicotinamide adenine dinucleotide reduced → L Idonate + Nicotinamide adenine dinucleotide in the cytosol. 2-dehydro-L-gulonate reductase (NADH), encoded by ghrB.
- 5 Dehydro D gluconate + H + Nicotinamide adenine dinucleotide reduced ⇌ L Idonate + Nicotinamide adenine dinucleotide in the cytosol. L-idonate 5-dehydrogenase (EC 1.1.1.264, 1.1.1.366), encoded by idnD.
- 2 Dehydro L gulonate + H + Nicotinamide adenine dinucleotide phosphate reduced → L Idonate + Nicotinamide adenine dinucleotide phosphate in the cytosol. 2-dehydro-L-gulonate reductase (NADPH), encoded by ghrB.
- 2 5 diketo D gluconate + H + Nicotinamide adenine dinucleotide reduced → 5 Dehydro D gluconate + Nicotinamide adenine dinucleotide in the cytosol. 2,5-diketo-D-gluconate reductase (NADH), encoded by ghrB.
- 5 Dehydro D gluconate + H + Nicotinamide adenine dinucleotide phosphate reduced → L Idonate + Nicotinamide adenine dinucleotide phosphate in the cytosol. L-indonate 5-dehydrogenase (NADP) (EC 1.1.1.264), encoded by idnD.
- 2 5 diketo D gluconate + H + Nicotinamide adenine dinucleotide phosphate reduced → 5 Dehydro D gluconate + Nicotinamide adenine dinucleotide phosphate in the cytosol. 2,5-diketo-D-gluconate reductase (NADPH) (EC 1.1.1, 1.1.1.215), encoded by ghrB.
- 2 3 Dioxo L gulonate + H + Nicotinamide adenine dinucleotide reduced → 3 Dehydro L gulonate + Nicotinamide adenine dinucleotide in the cytosol. 2,3 dioxo-L-gulonate reductase (EC 1.1.1.130), encoded by yiaK.
- L Fucose ⇌ L fuculose in the cytosol. L-fucose isomerase (EC 5.3.1.25), encoded by fucI.
- ATP + L fuculose → ADP + L Fuculose 1 phosphate + H in the cytosol. L-fuculokinase (EC 2.7.1.51), encoded by fucK.
- H2O + Sucrose 6 phosphate → D Fructose + D Glucose 6 phosphate in the cytosol. Beta-fructofuranosidase (EC 3.2.1.26), no gene assigned.
- D Fructose → D Glucose in the cytosol. XYLI2i (EC 5.3.1.5), encoded by xylA.
- ATP + D Fructose 1 phosphate → ADP + D Fructose 1 6 bisphosphate + H in the cytosol. Fructose-1-phosphate kinase (EC 2.7.1.56), encoded by fruK.
- D Galactarate → 5 Dehydro 4 deoxy D glucarate + H2O in the cytosol. Galactarate dehydratase (EC 4.2.1.42), encoded by garD.
- 5 Dehydro 4 deoxy D glucarate → 2 Hydroxy 3 oxopropanoate + Pyruvate in the cytosol. 5-dehydro-4-deoxyglucarate aldolase (EC 4.1.2.20), encoded by garL.
- Hydroxypyruvate ⇌ 2 Hydroxy 3 oxopropanoate in the cytosol. Hydroxypyruvate isomerase (EC 5.3.1.22), encoded by hyi.
- D Galactonate → 2 Dehydro 3 deoxy D galactonate + H2O in the cytosol. Galactonate dehydratase (EC 4.2.1.6), encoded by b3692.
- 2 Dehydro 3 deoxy D galactonate + ATP → 2 Dehydro 3 deoxy D galactonate 6 phosphate + ADP + H in the cytosol. 2-dehydro-3-deoxygalactonokinase (EC 2.7.1.58), encoded by dgoK.
- H2O + Melibiose → D Galactose + D Glucose in the cytosol. A-galactosidase (melibiose) (EC 3.2.1.22), encoded by melA.
- ATP + D Galactose ⇌ ADP + alpha D Galactose 1 phosphate + H in the cytosol. Galactokinase (EC 2.7.1.6), encoded by galK or wcaK.
- alpha D Galactose 1 phosphate + UDPglucose ⇌ D Glucose 1 phosphate + UDPgalactose in the cytosol. UDPglucose--hexose-1-phosphate uridylyltransferase (EC 2.7.7.12), encoded by galT.
- D Glucose 1 phosphate + H + UTP ⇌ Diphosphate + UDPglucose in the cytosol. GALU (EC 2.7.7.9), encoded by galU.
- UDPglucose ⇌ UDPgalactose in the cytosol. UDPglucose 4-epimerase (EC 5.1.3.2), encoded by galE.
- Maltopentaose + Phosphate ⇌ D Glucose 1 phosphate + Maltotetraose in the cytosol. Maltodextrin phosphorylase (maltopentaose) (EC 2.4.1.1), encoded by malP.
- Maltohexaose + Phosphate ⇌ D Glucose 1 phosphate + Maltopentaose in the cytosol. Maltodextrin phosphorylase (maltohexaose) (EC 2.4.1.1), encoded by malP.
- Maltoheptaose + Phosphate ⇌ D Glucose 1 phosphate + Maltohexaose in the cytosol. Maltodextrin phosphorylase (maltoheptaose) (EC 2.4.1.1), encoded by malP.
- Maltose + Maltohexaose → D Glucose + Maltoheptaose in the cytosol. Amylomaltase (maltohexaose) (EC 2.4.1.25), encoded by malQ.
- H2O + Maltoheptaose → D Glucose + Maltohexaose in the cytosol. Maltodextrin glucosidase (maltoheptaose) (EC 3.2.1.20), encoded by malZ.
- H2O + Maltohexaose → D Glucose + Maltopentaose in the cytosol. Maltodextrin glucosidase (maltohexaose) (EC 3.2.1.20), encoded by malZ.
- Maltose + Maltopentaose → D Glucose + Maltohexaose in the cytosol. Amylomaltase (maltopentaose) (EC 2.4.1.25), encoded by malQ.
- H2O + Maltopentaose → D Glucose + Maltotetraose in the cytosol. Maltodextrin glucosidase (maltopentaose) (EC 3.2.1.20, 3.2.1.74), encoded by malZ.
- Maltose + Maltotetraose → D Glucose + Maltopentaose in the cytosol. Amylomaltase (maltotetraose) (EC 2.4.1.25), encoded by malQ.
- H2O + Maltotetraose → D Glucose + Maltotriose in the cytosol. Maltodextrin glucosidase (maltotetraose), encoded by malZ.
- Maltose + Maltotriose → D Glucose + Maltotetraose in the cytosol. Amylomaltase (maltotriose) (EC 2.4.1.25), encoded by malQ.
- H2O + Maltotriose → D Glucose + Maltose in the cytosol. Maltodextrin glucosidase (maltotriose) (EC 3.2.1.20), encoded by malZ.
- D Glucarate → 5 Dehydro 4 deoxy D glucarate + H2O in the cytosol. Glucarate dehydratase (EC 4.2.1.40), encoded by gudD or gudX.
- Galactitol 1 phosphate + Nicotinamide adenine dinucleotide ⇌ H + Nicotinamide adenine dinucleotide reduced + D Tagatose 6 phosphate in the cytosol. Galactitol-1-phosphate dehydrogenase (EC 1.1.1.251, 1.1.1.), encoded by gatD.
- ATP + D Tagatose 6 phosphate → ADP + H + D Tagatose 1 6 biphosphate in the cytosol. Phosphofructokinase (EC 2.7.1.11), encoded by pfkB or fruK or (kbaZ and kbaY).
- D Glucuronate ⇌ D Fructuronate in the cytosol. Glucuronate isomerase (D-glucuronate) (EC 5.3.1.12), encoded by uxaC.
- D Mannonate + Nicotinamide adenine dinucleotide ⇌ D Fructuronate + H + Nicotinamide adenine dinucleotide reduced in the cytosol. Mannonate oxidoreductase (EC 1.1.1.57), encoded by uxuB.
- D Galacturonate ⇌ D Tagaturonate in the cytosol. Glucuronate isomerase (D-galacturonate) (EC 5.3.1.12), encoded by uxaC.
- D Altronate + Nicotinamide adenine dinucleotide ⇌ H + Nicotinamide adenine dinucleotide reduced + D Tagaturonate in the cytosol. Tagaturonate reductase (EC 1.1.1.58), encoded by uxaB.
- H + Hydroxypyruvate + Nicotinamide adenine dinucleotide reduced → R Glycerate + Nicotinamide adenine dinucleotide in the cytosol. Hydroxypyruvate reductase (NADH) (EC 1.1.1.26, 1.1.1.29, 1.1.1.81), encoded by ghrA or ghrB.
- H + Hydroxypyruvate + Nicotinamide adenine dinucleotide phosphate reduced → R Glycerate + Nicotinamide adenine dinucleotide phosphate in the cytosol. Hydroxypyruvate reductase (NADPH) (EC 1.1.1, 1.1.1.79, 1.1.1.81), encoded by ghrA or ghrB.
- 3 keto L gulonate 6 phosphate + H → CO2 + L Xylulose 5 phosphate in the cytosol. 3-keto-L-gulonate 6-phosphate decarboxylase (EC 4.1.1.85), encoded by ulaD or sgbH.
- L Xylulose 5 phosphate → L Ribulose 5 phosphate in the cytosol. L-xylulose 5-phosphate 3-epimerase (EC 5.-.-.-, 5.1.3.22), encoded by ulaE.
- H2O + Lactose → D Galactose + D Glucose in the cytosol. B-galactosidase (EC 3.2.1.23), encoded by lacZ or bglX.
- D Mannonate → 2 Dehydro 3 deoxy D gluconate + H2O in the cytosol. D-mannonate hydrolyase (EC 4.2.1.8), encoded by uxuA.
- 2 Oxobutanoate + Coenzyme A → Formate + Propanoyl CoA in the cytosol. 2-Oxobutanoate formate lyase (EC 2.3.1, 2.3.1.54), encoded by tdcE or (pflA and pflB).
- H2O + O2 + Phenethylamine → Hydrogen peroxide + Ammonium + Phenylacetaldehyde in the cytosol. Phenethylamine oxidase (EC 1.4.3.6), encoded by tynA.
- H2O + Nicotinamide adenine dinucleotide + Phenylacetaldehyde → 2 H + Nicotinamide adenine dinucleotide reduced + Phenylacetic acid in the cytosol. ALDD19x (EC 1.2.1.39), encoded by feaB.
- ATP + Coenzyme A + Phenylacetic acid → AMP + Phenylacetyl CoA + Diphosphate in the cytosol. Phenylacetate-CoA ligase (EC 6.2.1.30), encoded by paaK.
- 2 Phosphoglycolate + H2O → Glycolate + Phosphate in the cytosol. Phosphoglycolate phosphatase (EC 3.1.3.18), encoded by gph.
- Glycolate + Ubiquinone 8 → Glyoxylate + Ubiquinol 8 in the cytosol. Glycolate oxidase, encoded by b2978 and glcD.
- Glycolate + Menaquinone 8 → Glyoxylate + Menaquinol 8 in the cytosol. Glycolate oxidase, encoded by b2978 and glcD.
- 2 Demethylmenaquinone 8 + Glycolate → 2 Demethylmenaquinol 8 + Glyoxylate in the cytosol. Glycolate oxidase, encoded by b2978 and glcD.
- D Mannose 1 phosphate ⇌ D Mannose 6 phosphate in the cytosol. Phosphomannomutase (EC 5.4.2.8), encoded by cpsG.
- alpha D Ribose 1 phosphate ⇌ alpha D Ribose 5 phosphate in the cytosol. Phosphopentomutase (EC 5.4.2.7), encoded by deoB or yhfW.
- 2 Deoxy D ribose 1 phosphate ⇌ 2 Deoxy D ribose 5 phosphate in the cytosol. Phosphopentomutase 2 (deoxyribose) (EC 5.4.2.7), encoded by deoB.
- 2 Deoxy D ribose 5 phosphate → Acetaldehyde + Glyceraldehyde 3 phosphate in the cytosol. Deoxyribose-phosphate aldolase (EC 4.1.2.4), encoded by deoC.
- H + Nicotinamide adenine dinucleotide reduced + O2 + Phenylpropanoate → cis 3 3 carboxyethyl 3 5 cyclohexadiene 1 2 diol + Nicotinamide adenine dinucleotide in the cytosol. Phenylpropanoate Dioxygenase (EC 1.14.12.19), encoded by hcaE and hcaF and hcaC and hcaD.
- cis 3 3 carboxyethyl 3 5 cyclohexadiene 1 2 diol + Nicotinamide adenine dinucleotide → 3 2 3 Dihydroxyphenyl propanoate + H + Nicotinamide adenine dinucleotide reduced in the cytosol. 2,3-dihydroxyphenylpropionate dehydrogenase (EC 1.3.1.87), encoded by hcaB.
- ATP + D Ribose → ADP + H + alpha D Ribose 5 phosphate in the cytosol. Ribokinase (EC 2.7.1.15), encoded by rbsK.
- L Rhamnose ⇌ L Rhamnulose in the cytosol. L-rhamnose isomerase (EC 5.3.1.14), encoded by rhaA.
- ATP + L Rhamnulose → ADP + H + L Rhamnulose 1 phosphate in the cytosol. Rhamnulokinase (EC 2.7.1.5), encoded by rhaB.
- L tartrate → H2O + Oxaloacetate in the cytosol. L(+)-tartrate dehydratase (EC 4.2.1.32), encoded by ttdA and ttdB.
- 2 Oxoglutarate + O2 + Taurine → Aminoacetaldehyde + CO2 + H + Sulfite + Succinate in the cytosol. Taurine dioxygenase (EC 1.14.11.17), encoded by tauD.
- H2O + Trehalose → 2 D Glucose in the extracellular space. Alpha,alpha-trehalase (EC 3.2.1.28), encoded by treA.
- D Xylose ⇌ D Xylulose in the cytosol. Xylose isomerase (EC 5.3.1.5), encoded by xylA.
- ATP + D Xylulose → ADP + H + D Xylulose 5 phosphate in the cytosol. Xylulokinase (EC 2.7.1.17), encoded by xylB.

Genes: ghrB, mhpA, idnO, bglA, atoD, atoA, mhpF, prpE, nanA, nagA, frmA, feaB, puuC, uxaA, malQ, araA, hcaE, hcaF, hcaC, hcaD, dgoK, kdgK, b3692, dhaK, dhaL, dhaM, ptsH, ptsI, hcaB, mhpB, dkgB, dkgA, yiaK, deoC, fadB, fadE, fucI, fucK, fucA, ygbL, fruK, gpsA, nagB, garD, galK, wcaK, melA, galU, garL, gudD, gudX, gatD, gldA, b2978, glcD, glpK, idnK, gntK, uxaC, mhpC, mhpE, hyi, ghrA, idnD, ulaD, sgbH, lacZ, bglX, aldA, aldB, adhE, fucO, mtlD, manA, uxuB, prpD, prpB, prpC, acnA, acnB, malZ, malP, scpB, scpA, uxuA, tdcE, pflA, pflB, mhpD, paaK, tynA, pfkB, kbaZ, kbaY, gph, pgm, yqaB, cpsG, tdcD, scpC, deoB, yhfW, pta, rbsK, araB, araD, sgbE, ulaF, rhaA, rhaB, rhaD, srlD, uxaB, ttdA, ttdB, tauD, gatZ, gatY, treC, otsB, otsA, treF, treA, galE, galT, ulaE, xylA, xylB